# Cardiolipin Biosynthesis CL(i-15:0/16:0/16:0/23:0) (SMP0687689)

Organism: Rattus norvegicus
Category: Metabolite Pathway / Metabolic
Propagated by homology from SMP0235898

## Description
Cardiolipin (CL) is an important component of the inner mitochondrial membrane where it constitutes about 20% of the total lipid composition. It is essential for the optimal function of numerous enzymes that are involved in mitochondrial energy metabolism (Wikipedia). Cardiolipin biosynthesis occurs mainly in the mitochondria, but there also exists an alternative synthesis route for CDP-diacylglycerol that takes place in the endoplasmic reticulum. This second route may supplement this pathway. All membrane-localized enzymes are coloured dark green in the image. First, dihydroxyacetone phosphate (or glycerone phosphate) from glycolysis is used by the cytosolic enzyme glycerol-3-phosphate dehydrogenase [NAD(+)] to synthesize sn-glycerol 3-phosphate. Second, the mitochondrial outer membrane enzyme glycerol-3-phosphate acyltransferase esterifies an acyl-group to the sn-1 position of sn-glycerol 3-phosphate to form 1-acyl-sn-glycerol 3-phosphate (lysophosphatidic acid or LPA). Third, the enzyme 1-acyl-sn-glycerol-3-phosphate acyltransferase converts LPA into phosphatidic acid (PA or 1,2-diacyl-sn-glycerol 3-phosphate) by esterifying an acyl-group to the sn-2 position of the glycerol backbone. PA is then transferred to the inner mitochondrial membrane to continue cardiolipin synthesis. Fourth, magnesium-dependent phosphatidate cytidylyltransferase catalyzes the conversion of PA into CDP-diacylglycerol. Fifth, CDP-diacylglycerol--glycerol-3-phosphate 3-phosphatidyltransferase synthesizes phosphatidylglycerophosphate (PGP). Sixth, phosphatidylglycerophosphatase and protein-tyrosine phosphatase dephosphorylates PGP to form phosphatidylglycerol (PG). Last, cardiolipin synthase catalyzes the synthesis of cardiolipin by transferring a phosphatidyl group from a second CDP-diacylglycerol to PG. It requires a divalent metal cation cofactor.

## References
PMID 15057822, PMID 22673903, PMID 15489334, PMID 15632090